# 2-Oxocarboxylic acid metabolism - Sporosarcina sp. FA9
KEGG pathway spoq01210
Organism: Sporosarcina sp. FA9 (Prokaryotes > Bacteria > Bacilli > Sporosarcina)
Projected from a reference pathway through KEGG orthologs, so not all of it need apply to this organism.
Only part of this genome's gene assignments is listed here.
Class: Pathway map

[Reactions]
  Isocitrate => Oxalosuccinate. Isocitrate + NADP+ <=> Oxalosuccinate + NADPH + H+ (R01899, EC 1.1.1.42). Catalysed by isocitrate dehydrogenase: icd (ACP8HH_11645).
  Oxalosuccinate => 2-Oxoglutarate. Oxalosuccinate <=> 2-Oxoglutarate + CO2 (R00268, EC 1.1.1.42). Catalysed by isocitrate dehydrogenase: icd.
  Isocitrate => 2-Oxoglutarate. Isocitrate + NADP+ <=> 2-Oxoglutarate + CO2 + NADPH + H+ (R00267, EC 1.1.1.42). Catalysed by isocitrate dehydrogenase: icd.
